Pathway: Riboflavin metabolism - Pseudoalteromonas sp. LC2018020214
KEGG pathway pslc00740
Organism: Pseudoalteromonas sp. LC2018020214 (Prokaryotes > Bacteria > other Gammaproteobacteria > Pseudoalteromonas)
Projected from a reference pathway through KEGG orthologs, so not all of it need apply to this organism.
Class: Metabolism > Metabolism of cofactors and vitamins

[Riboflavin biosynthesis, plants and bacteria, GTP => riboflavin/FMN/FAD (module M00125, complete in this genome)]
(1) GTP => 2,5-Diamino-6-(5-phospho-D-ribosylamino)pyrimidin-4(3H)-one. GTP + 4 H2O <=> Formate + 2,5-Diamino-6-(5-phospho-D-ribosylamino)pyrimidin-4(3H)-one + 2 Orthophosphate (R00425, EC 3.5.4.25). Catalysed by GTP cyclohydrolase II: JG479_13535; 3,4-dihydroxy 2-butanone 4-phosphate synthase / GTP cyclohydrolase II: ribB (JG479_12840).
(2) 2,5-Diamino-6-(5-phospho-D-ribosylamino)pyrimidin-4(3H)-one => 5-Amino-6-(5'-phosphoribosylamino)uracil. 2,5-Diamino-6-(5-phospho-D-ribosylamino)pyrimidin-4(3H)-one + H2O <=> 5-Amino-6-(5'-phosphoribosylamino)uracil + Ammonia (R03459, EC 3.5.4.26). Catalysed by diaminohydroxyphosphoribosylaminopyrimidine deaminase / 5-amino-6-(5-phosphoribosylamino)uracil reductase: ribD (JG479_12850).
(3) 5-Amino-6-(5'-phosphoribosylamino)uracil => 5-Amino-6-(5'-phospho-D-ribitylamino)uracil. 5-Amino-6-(5'-phospho-D-ribitylamino)uracil + NADP+ <=> 5-Amino-6-(5'-phosphoribosylamino)uracil + NADPH + H+ (R03458, EC 1.1.1.193). Catalysed by diaminohydroxyphosphoribosylaminopyrimidine deaminase / 5-amino-6-(5-phosphoribosylamino)uracil reductase: ribD.
(4) 5-Amino-6-(5'-phospho-D-ribitylamino)uracil => 5-Amino-6-(1-D-ribitylamino)uracil. 5-Amino-6-(5'-phospho-D-ribitylamino)uracil + H2O <=> 5-Amino-6-(1-D-ribitylamino)uracil + Orthophosphate (R07280, EC 3.1.3.104). Catalysed by FMN hydrolase / 5-amino-6-(5-phospho-D-ribitylamino)uracil phosphatase: JG479_16040.
(5) New starting compound: D-Ribulose 5-phosphate => L-3,4-Dihydroxybutan-2-one 4-phosphate. D-Ribulose 5-phosphate <=> L-3,4-Dihydroxybutan-2-one 4-phosphate + Formate (R07281, EC 4.1.99.12). Catalysed by 3,4-dihydroxy 2-butanone 4-phosphate synthase: ribB (JG479_09715); 3,4-dihydroxy 2-butanone 4-phosphate synthase / GTP cyclohydrolase II: ribB.
(6) 5-Amino-6-(1-D-ribitylamino)uracil + L-3,4-Dihydroxybutan-2-one 4-phosphate => 6,7-Dimethyl-8-(D-ribityl)lumazine. 5-Amino-6-(1-D-ribitylamino)uracil + L-3,4-Dihydroxybutan-2-one 4-phosphate <=> 6,7-Dimethyl-8-(D-ribityl)lumazine + 2 H2O + Orthophosphate (R04457, EC 2.5.1.78). Catalysed by 6,7-dimethyl-8-ribityllumazine synthase: ribE (JG479_12835).
(7) 6,7-Dimethyl-8-(D-ribityl)lumazine => Riboflavin. 2 6,7-Dimethyl-8-(D-ribityl)lumazine <=> Riboflavin + 5-Amino-6-(1-D-ribitylamino)uracil (R00066, EC 2.5.1.9). Catalysed by riboflavin synthase: JG479_08805, JG479_12845.
(8) Riboflavin => FMN. ATP + Riboflavin <=> ADP + FMN (R00549, EC 2.7.1.26). Catalysed by riboflavin kinase / FMN adenylyltransferase: ribF (JG479_11610).
(9) FMN => FAD. ATP + FMN <=> Diphosphate + FAD (R00161, EC 2.7.7.2). Catalysed by riboflavin kinase / FMN adenylyltransferase: ribF.

[Further reactions]
FMN => Riboflavin. FMN + H2O <=> Riboflavin + Orthophosphate (R00548, EC 3.1.3.102). Catalysed by FMN hydrolase / 5-amino-6-(5-phospho-D-ribitylamino)uracil phosphatase: JG479_16040.
Riboflavin => Reduced riboflavin. Reduced riboflavin + NADP+ <=> Riboflavin + NADPH + H+ (R05707, EC 1.5.1.41). Catalysed by NAD(P)H-flavin reductase: fre (JG479_15965).
FMN => Reduced FMN. Reduced FMN + NAD+ <=> FMN + NADH + H+ (R05705, EC 1.5.1.41). Catalysed by NAD(P)H-flavin reductase: fre.
Dimethylallyl phosphate + Reduced FMN => Prenylated FMNH2. Dimethylallyl phosphate + Reduced FMN <=> Prenylated FMNH2 + Orthophosphate (R11225, EC 2.5.1.129). Catalysed by flavin prenyltransferase: JG479_12555.
Riboflavin => Reduced riboflavin. Reduced riboflavin + NAD+ <=> Riboflavin + NADH + H+ (R09750, EC 1.5.1.41). Catalysed by NAD(P)H-flavin reductase: fre.
Dimethylallyl diphosphate => Dimethylallyl phosphate. Dimethylallyl diphosphate + H2O <=> Dimethylallyl phosphate + Orthophosphate (R12896, EC 3.6.1.-). Catalysed by ADP-ribose diphosphatase: JG479_13865; phosphatase NudJ: JG479_08575.

[Modules complete in this genome]
Riboflavin biosynthesis, plants and bacteria, GTP => riboflavin/FMN/FAD (M00125)
